Pathway: D-Amino acid metabolism - Chlamydia psittaci VS225
KEGG pathway cpsv00470
Organism: Chlamydia psittaci VS225 (Prokaryotes > Bacteria > Chlamydiota > Chlamydia)
Derived from the reference map by orthology, which does not show that the pathway is active here.
Class: Metabolism > Metabolism of other amino acids

[Reactions]
* D-Alanine => D-Alanyl-D-alanine. ATP + 2 D-Alanine <=> ADP + Orthophosphate + D-Alanyl-D-alanine (R01150, EC 6.3.2.4). Catalysed by D-alanine-D-alanine ligase: murC (B600_0975).
* D-Glutamate => UDP-N-acetylmuramoyl-L-alanyl-D-glutamate. ATP + UDP-N-acetylmuramoyl-L-alanine + D-Glutamate <=> ADP + Orthophosphate + UDP-N-acetylmuramoyl-L-alanyl-D-glutamate (R02783, EC 6.3.2.9). Catalysed by UDP-N-acetylmuramoylalanine--D-glutamate ligase: murD (B600_0979).
* LL-2,6-Diaminoheptanedioate <=> meso-2,6-Diaminoheptanedioate (R02735, EC 5.1.1.7). Catalysed by diaminopimelate epimerase: dapF (B600_0267).
